28091.9 (emmamglass/ProbioticsAndWomensHealth): Pentose phosphate pathway
Organism: Neisseria weaveri
18 reactions and 20 genes.
The model file names no subsystems; reactions are grouped by the subsystem or pathway that their identifiers have in BiGG, VMH, KEGG or MetaCyc, so a group may be only a fragment of its pathway.
The model names genes by KEGG entries, such as nwe:SAMEA3174300_0765. These are probably homologs, not this organism's own genes.

1. ATP:(R)-glycerate 2-phosphotransferase, EC 2.7.1.-, 2.7.1.165, 2.7.1.31
   Glycerate + ATP <-> 2-Phospho-D-glycerate + ADP + H+  (cytosol)
   Genes: nwe:SAMEA3174300_0765 or tni:TVNIR_3182

2. 2-Dehydro-3-Deoxy-D-Gluconate-6-Phosphate D-Glyceraldehyde-3-Phosphate-Lyase, EC 4.1.2.-, 4.1.2.14
   2-Keto-3-deoxy-6-phosphogluconate <-> Pyruvate + Glyceraldehyde3-phosphate  (cytosol)
   Genes: nwe:SAMEA3174300_0205

3. 2-Deoxy-D-Ribose-5-Phosphate Acetaldehyde-Lyase (D-Glyceraldehyde-3-Phosphate-Forming), EC 4.1.2.4
   deoxyribose-5-phosphate <-> Acetaldehyde + Glyceraldehyde3-phosphate  (cytosol)
   Genes: tid:Thein_0176

4. Transketolase, EC 2.2.1.1
   D-Xylulose5-phosphate + alpha-D-Ribose 5-phosphate <-> Sedoheptulose7-phosphate + Glyceraldehyde3-phosphate  (cytosol)
   Genes: nwe:SAMEA3174300_1203

5. D-Fructose 6-phosphate:D-glyceraldehyde-3-phosphate glycolaldehyde transferase, EC 2.2.1.1
   D-Xylulose5-phosphate + D-Erythrose4-phosphate <-> Glyceraldehyde3-phosphate + 6-O-phosphonato-beta-D-fructofuranose  (cytosol)
   Genes: nwe:SAMEA3174300_1203

6. Transaldolase, EC 2.2.1.2
   Glyceraldehyde3-phosphate + Sedoheptulose7-phosphate <-> D-fructose-6-phosphate + D-Erythrose4-phosphate  (cytosol)
   Genes: nwe:SAMEA3174300_0068

7. Ribokinase, EC 2.7.1.15
   D-Ribose + ATP <-> ribose-5-phosphate + ADP + H+  (cytosol)
   Genes: pmr:PMI1528 or nwe:SAMEA3174300_0324

8. 5-phosphoribose pyrophosphorylase, EC 2.7.6.1
   ATP + ribose-5-phosphate <-> AMP + H+ + PRPP  (cytosol)
   Genes: nwe:SAMEA3174300_0293

9. 5-phosphoribose isomerase, EC 5.3.1.6
   ribose-5-phosphate <-> D-Ribulose5-phosphate  (cytosol)
   Genes: dca:Desca_2643 or nwe:SAMEA3174300_1163

10. Erythrose-4-Phosphate Epimerase, EC 5.1.3.1
   D-Ribulose5-phosphate <-> D-Xylulose5-phosphate  (cytosol)
   Genes: nwe:SAMEA3174300_0855

11. Phosphogluconate Dehydrogenase (Decarboxylating), EC 1.1.1.351, 1.1.1.44
   NADP + 6-Phospho-D-gluconate <-> NADPH + CO2 + D-Ribulose5-phosphate  (cytosol)
   Genes: nwe:SAMEA3174300_1762

12. Deoxyribokinase, EC 2.7.1.15
   deoxyribose-5-phosphate + ADP + H+ <-> Thyminose + ATP  (cytosol)
   Genes: pmr:PMI1528 or nwe:SAMEA3174300_0324

13. Phosphoglucomutase, EC 5.4.2.2, 5.4.2.7
   Ribose 1-phosphate <-> alpha-D-Ribose 5-phosphate  (cytosol)
   Genes: nwe:SAMEA3174300_0446 or salx:SALLE_v1c03860

14. 2-amino-2-deoxy-D-gluconate ammonia-lyase, EC 4.3.1.9
   Glucosaminate -> 2-keto-3-deoxygluconate + NH3  (cytosol)
   Genes: nwe:SAMEA3174300_0977

15. ATP:2-dehydro-3-deoxy-D-gluconate 6-phosphotransferase, EC 2.7.1.45
   ATP + 2-keto-3-deoxygluconate <-> ADP + H+ + 2-Dehydro-3-deoxy-D-galactonate 6-phosphate  (cytosol)
   Genes: llp:GH975_03455

16. 6-phosphoglucose dehydrogenase, EC 1.1.1.49
   NADP + beta-D-Glucose 6-phosphate <-> NADPH + H+ + 6-phospho-D-glucono-1-5-lactone  (cytosol)
   Genes: nwe:SAMEA3174300_0207

17. 6-Phosphogluconolactonase, EC 3.1.1.31
   6-phospho-D-glucono-1-5-lactone + H2O <-> H+ + 6-Phospho-D-gluconate  (cytosol)
   Genes: nwe:SAMEA3174300_0208

18. 6-Phospho-D-gluconate hydro-lyase(2-dehydro-3-deoxy-6-phospho-D-gluconate-forming), EC 4.2.1.12
   6-Phospho-D-gluconate -> 2-Dehydro-3-deoxy-D-galactonate 6-phosphate + H2O  (cytosol)
   Genes: nwe:SAMEA3174300_0206